Pathway: O-Antigen nucleotide sugar biosynthesis - Listeria monocytogenes CFSAN006122
KEGG pathway lmv00541
Organism: Listeria monocytogenes CFSAN006122 (Prokaryotes > Bacteria > Bacilli > Listeria)
Derived from the reference map by orthology, which does not show that the pathway is active here.
Class: Metabolism > Glycan biosynthesis and metabolism

Reactions:
* UDP-N-acetyl-alpha-D-glucosamine <=> UDP-N-acetyl-D-mannosamine (R00420, EC 5.1.3.14). Catalysed by UDP-N-acetylglucosamine 2-epimerase (non-hydrolysing): Y193_03020.
* D-Glucose 1-phosphate <=> UDP-glucose. UTP + D-Glucose 1-phosphate <=> Diphosphate + UDP-glucose (R00289, EC 2.7.7.9). Catalysed by UTP--glucose-1-phosphate uridylyltransferase: galU (Y193_10340).
* N-Acetyl-alpha-D-glucosamine 1-phosphate => UDP-N-acetyl-alpha-D-glucosamine. UTP + N-Acetyl-alpha-D-glucosamine 1-phosphate <=> Diphosphate + UDP-N-acetyl-alpha-D-glucosamine (R00416, EC 2.7.7.23). Catalysed by bifunctional UDP-N-acetylglucosamine pyrophosphorylase / glucosamine-1-phosphate N-acetyltransferase: glmU (Y193_00225).
